Fatty Acid Biosynthesis (SMP0429147)

Organism: Fusobacterium varium ATCC 27725
Category: Metabolite Pathway / Metabolic
Propagated by homology from SMP0000919

Description:
The fatty acid biosynthesis starts from acetyl-CoA reacting either with a holo-[acp] through a 3-oxoacyl-[acp] synthase 3 resulting in an acetyl-[acp] or react with hydrogen carbonate through an ATP driven acetyl-CoA carboxylase resulting in a malonyl-CoA. Malonyl-CoA reacts with a holo-acp] through a malonyl-CoA-ACP transacylase resulting in a malonyl-[acp]. This compound can react with a KASI protein resulting in an acetyl-[acp]. A malonyl-[acp] can also react with an acetyl-[acp] through KASI and KASII or with acetyl-CoA through a beta-ketoacyl-ACP synthase to produce an acetoacetyl-[acp]. An acetoacetyl-[acp] is also known as a 3-oxoacyl-[acp]. A 3-oxoacyl-[acp] is reduced through a NDPH mediated 3-oxoacyl-[acp] reductase resulting in a (3R)-3-hydroxyacyl-[acp] (R3 hydroxydecanoyl-[acp]) which can either join the fatty acid metabolism, be dehydrated by an 3R-hydroxymyristoyl-[acp] dehydratase to produce a trans-2-enoyl-[acp] or be dehydrated by a hydroxydecanoyl-[acp] to produce a trans-delta2 decenoyl-[acp]. Trans-2-enoyl-[acp] is reduced by a NADH driven enoyl-[acp] reductase resulting in a 2,3,4-saturated fatty acyl-[acp]. This product then reacts with malonyl-[acp] through KASI and KASII resulting in a holo-acyl carrier protein and a 3- oxoacyl-[acp]. Trans-delta2 decenoyl-[acp] reacts with a 3-hydroxydecanoyl-[acp] dehydrase producing a cis-delta 3-decenoyl-ACP. This product then reacts with KASI to produce a 3-oxo-cis-delta5-dodecenoyl-[acp], which in turn is reduced by a NADPH driven 3-oxoacyl-[acp] resulting in a 3R-hydroxy cis delta5-dodecenoyl-acp. This product is dehydrated by a (3R)-hydroxymyristoyl-[acp] dehydratase resulting in a trans-delta 3- cis-delta 5-dodecenoyl-[acp] which in turn is reduced by a NADH driven enoyl-[acp] reductase resulting in a cis-delta5-dodecenoyl-acp which becomes a metabolite of fatty acid metabolism